One subsystem of KBase model GCF_000024765.1, a genome-scale metabolic model of Halothiobacillus neapolitanus c2: 4 reactions and 2 genes.
The model file names no subsystems; reactions are grouped by the subsystem or pathway that their identifiers have in BiGG, VMH, KEGG or MetaCyc, so a group may be only a fragment of its pathway.

1. 2-Methyl-3-oxopropanoate:NAD+ oxidoreductase (CoA-propanoylating), EC 1.2.1.27
   NAD + CoA + 3-Oxo-2-methylpropanoate <-> NADH + CO2 + Propionyl-CoA  (cytosol)
   Genes: HNEAP_RS11805
   KEGG R00922

2. Propanoate:CoA ligase (ADP-forming), EC 6.2.1.13
   ATP + CoA + Propionate <-> ADP + Phosphate + Propionyl-CoA  (cytosol)
   Genes: HNEAP_RS10165
   KEGG R00920

3. ATP:propanoate adenylyltransferase, EC 6.2.1.1, 6.2.1.17
   PPi + Propionyladenylate -> ATP + Propionate  (cytosol)
   Genes: HNEAP_RS10165
   KEGG R01354

4. Propionyladenylate:CoA propionyltransferase, EC 6.2.1.1, 6.2.1.17
   CoA + Propionyladenylate -> AMP + H+ + Propionyl-CoA  (cytosol)
   Genes: HNEAP_RS10165
   KEGG R00926

Genes: HNEAP_RS11805, HNEAP_RS10165

Subsystem: Propanoate metabolism